bin_084 (David-Lee86/min-com-choc): genome-scale metabolic model of an organism or community that the file does not name
File bin_084.sbml in the GitHub repository David-Lee86/min-com-choc.

The model has 1619 reactions, 1787 metabolites and 920 genes. Metabolites by compartment: cytosol 1730, extracellular 57.

Subsystems (reactions, genes):
- Reactions with no subsystem: 793, 609
- oleate beta-oxidation: 35, 1
- PWY-8279: 29, 7
- tRNA charging: 21, 22
- mixed acid fermentation: 16, 23
- oleate biosynthesis IV (anaerobic): 14, 7
- peptidoglycan recycling I: 12, 19
- octanoyl-[acyl-carrier protein] biosynthesis (mitochondria, yeast): 12, 7
- peptidoglycan maturation (meso-diaminopimelate containing): 12, 12
- tRNA-uridine 2-thiolation and selenation (bacteria): 11, 3
- glycolysis III (from glucose): 11, 22
- tRNA processing: 10, 5
- [2Fe-2S] iron-sulfur cluster biosynthesis: 10, 1
- L-lysine biosynthesis I: 9, 8
- lipid IVA biosynthesis (P. gingivalis): 9, 8
- methylerythritol phosphate pathway I: 9, 9
- methylerythritol phosphate pathway II: 9, 9
- N10-formyl-tetrahydrofolate biosynthesis: 9, 5
- pyrimidine deoxyribonucleotides de novo biosynthesis I: 9, 11
- palmitoleate biosynthesis I (from (5Z)-dodec-5-enoate): 9, 7
- ubiquinol-8 biosynthesis (eukaryotic): 9, 4
- flavin biosynthesis I (bacteria and plants): 9, 6
- L-arginine biosynthesis II (acetyl cycle): 9, 5
- L-valine degradation I: 8, 4
- UDP-N-acetylmuramoyl-pentapeptide biosynthesis I (meso-diaminopimelate containing): 8, 10
- UTP and CTP dephosphorylation I: 7, 7
- pyridoxal 5'-phosphate biosynthesis I: 7, 9
- NAD salvage pathway I (PNC VI cycle): 7, 4
- L-isoleucine biosynthesis I (from threonine): 7, 7
- pyrroloquinoline quinone biosynthesis: 7, 1
- lipoprotein posttranslational modification: 7, 3
- (5Z)-dodecenoate biosynthesis I: 6, 7
- (Kdo)2-lipid A biosynthesis (P. gingivalis): 6, 1
- 8-oxo-(d)GTP detoxification II: 6, 1
- purine ribonucleosides degradation: 6, 4
- L-leucine biosynthesis: 6, 4
- lipid IVA biosynthesis: 6, 8
- lipid IVA biosynthesis (H. pylori): 6, 8
- lipid IVA biosynthesis (generic): 6, 8
- lipid IVA biosynthesis (P. putida): 6, 8
- tetrapyrrole biosynthesis I (from glutamate): 6, 5
- ppGpp biosynthesis: 6, 6
- pyridoxal 5'-phosphate salvage I: 6, 2
- UMP biosynthesis I: 6, 6
- L-threonine degradation I: 6, 2
- stearate biosynthesis IV: 6, 6
- thiazole component of thiamine diphosphate biosynthesis I: 6, 2
- molybdopterin biosynthesis: 6, 5
- purine deoxyribonucleosides salvage: 6, 2
- polymyxin resistance: 6, 5
- L-tryptophan biosynthesis: 6, 6
- fatty acid elongation -- saturated: 5, 7
- creatinine degradation II: 5, 3
- chorismate biosynthesis from 3-dehydroquinate: 5, 8
- adenosine nucleotides degradation II: 5, 12
- CMP-3-deoxy-D-manno-octulosonate biosynthesis: 5, 4
- glucose and glucose-1-phosphate degradation: 5, 14
- glucose degradation (oxidative): 5, 5
- uracil degradation III: 5, 2
- chitin degradation II (Vibrio): 5, 8
- protein S-nitrosylation and denitrosylation: 5, 1
- L-arginine degradation II (AST pathway): 5, 5
- selenate reduction: 5, 3
- 5-aminoimidazole ribonucleotide biosynthesis I: 5, 8
- autoinducer AI-2 biosynthesis I: 5, 2
- pyrimidine deoxyribonucleosides salvage: 5, 2
- L-ornithine biosynthesis I: 5, 3
- D-galactose degradation I (Leloir pathway): 5, 10
- dTDP-L-rhamnose biosynthesis: 5, 7
- pentose phosphate pathway (non-oxidative branch): 5, 6
- (Kdo)2-lipid A biosynthesis (P. putida): 5, 1
- preQ0 biosynthesis: 4, 3
- 8-oxo-(d)GTP detoxification I: 4, 2
- pyrimidine deoxyribonucleotide phosphorylation: 4, 4
- phosphopantothenate biosynthesis I: 4, 4
- adenine and adenosine salvage III: 4, 5
- coenzyme A biosynthesis I (prokaryotic): 4, 1
- siroheme biosynthesis: 4, 2
- purine deoxyribonucleosides degradation I: 4, 4
- NAD biosynthesis from 2-amino-3-carboxymuconate semialdehyde: 4, 2
- NADH repair (prokaryotes): 4, 3
- NADPH repair (prokaryotes): 4, 3
- formaldehyde oxidation VII (THF pathway): 4, 2
- S-adenosyl-L-methionine salvage I: 4, 4
- guanosine nucleotides degradation III: 4, 10
- CDP-diacylglycerol biosynthesis I: 4, 5
- CDP-diacylglycerol biosynthesis II: 4, 5
- D-fructuronate degradation: 4, 1
- 2-deoxy-D-glucose 6-phosphate degradation: 4, 1
- lipoate salvage II: 4, 0
- PWY66-429: 4, 7
- gondoate biosynthesis (anaerobic): 4, 7
- L-histidine degradation I: 4, 2
- heme b biosynthesis I (aerobic): 4, 2
- inosine 5'-phosphate degradation: 4, 10
- spermidine biosynthesis III: 4, 3
- queuosine biosynthesis: 4, 3
- guanosine ribonucleotides de novo biosynthesis: 4, 6
- PWY1ZNC-1: 4, 6
- biotin biosynthesis from 8-amino-7-oxononanoate I: 4, 3
- (Kdo)2-lipid A biosynthesis I (Brucella): 4, 2
- heptadecane biosynthesis: 3, 2
- pyruvate fermentation to ethanol I: 3, 9
- L-serine biosynthesis I: 3, 10
- L-homoserine biosynthesis: 3, 2
- assimilatory sulfate reduction III: 3, 7
- adenine and adenosine salvage V: 3, 5
- adenosine ribonucleotides de novo biosynthesis: 3, 4
- D-phenylglycine degradation: 3, 1
- oleandomycin activation/inactivation: 3, 3
- urate conversion to allantoin II: 3, 2
- melamine degradation: 3, 1
- L-methionine degradation II: 3, 1
- ethanol degradation II: 3, 12
- methylglyoxal degradation I: 3, 5
- acrylate degradation II: 3, 2
- L-phenylalanine degradation II (anaerobic): 3, 5
- formaldehyde oxidation II (glutathione-dependent): 3, 1
- glycine cleavage: 3, 4
- pyrimidine deoxyribonucleotides dephosphorylation: 3, 7
- fatty acid biosynthesis initiation I: 3, 3
- bis(guanylyl molybdopterin) cofactor sulfurylation: 3, 1
- molybdenum cofactor biosynthesis: 3, 3
- cardiolipin biosynthesis I: 3, 5
- cardiolipin biosynthesis III: 3, 4
- UTP and CTP dephosphorylation II: 3, 1
- 2-oxoglutarate decarboxylation to succinyl-CoA: 3, 6
- pyruvate decarboxylation to acetyl CoA: 3, 7
- UTP and CTP de novo biosynthesis: 3, 6
- pyrimidine ribonucleosides salvage I: 3, 1
- urea degradation I: 3, 1
- peptidoglycan biosynthesis I (meso-diaminopimelate containing): 3, 2
- pentose phosphate pathway (oxidative branch) I: 3, 2
- quinate degradation I: 3, 3
- L-cysteine degradation II: 3, 1
- L-proline degradation I: 3, 2
- tetrahydrofolate biosynthesis: 3, 1
- pyrimidine deoxyribonucleosides degradation: 3, 1
- L-serine degradation: 3, 1
- adenine and adenosine salvage II: 2, 1
- superoxide radicals degradation: 2, 2
- adenine and adenosine salvage I: 2, 2
- tetrahydropteridine recycling: 2, 2
- CMP phosphorylation: 2, 2
- L-alanine degradation I: 2, 3
- glycerol degradation V: 2, 1
- phosphatidylethanolamine biosynthesis I: 2, 1
- L-glutamate degradation II: 2, 3
- tetrahydrofolate salvage from 5,10-methenyltetrahydrofolate: 2, 3
- pyruvate fermentation to (R)-acetoin II: 2, 7
- lipoate biosynthesis and incorporation II: 2, 4
- lipoate biosynthesis and incorporation I: 2, 4
- acyl carrier protein metabolism: 2, 2
- lipoate salvage I: 2, 0
- trehalose degradation I (low osmolarity): 2, 7
- D-mannose degradation I: 2, 5
- 3-dehydroquinate biosynthesis I: 2, 3
- di-trans,poly-cis-undecaprenyl phosphate biosynthesis: 2, 3
- NAD salvage pathway IV (from nicotinamide riboside): 2, 3
- myo-inositol biosynthesis: 2, 1
- trehalose degradation II (cytosolic): 2, 9
- trehalose degradation VI (periplasmic): 2, 5
- NADH to cytochrome bo oxidase electron transfer II: 2, 10
- NADH to cytochrome bd oxidase electron transfer II: 2, 10
- guanine and guanosine salvage II: 2, 3
- cytidylyl molybdenum cofactor sulfurylation: 2, 1
- putrescine biosynthesis III: 2, 3
- thiamine diphosphate biosynthesis I (E. coli): 2, 1
- thiamine diphosphate biosynthesis II (Bacillus): 2, 1
- phosphatidylglycerol biosynthesis I (plastidic): 2, 4
- phosphatidylglycerol biosynthesis II (non-plastidic): 2, 4
- N-acetylglucosamine degradation I: 2, 3
- glutathione biosynthesis: 2, 2
- guanine and guanosine salvage: 2, 2
- UDP-alpha-D-glucose biosynthesis I: 2, 4
- spermidine biosynthesis I: 2, 2
- L-cysteine degradation III: 2, 1
- putrescine biosynthesis I: 2, 3
- L-arginine degradation III (arginine decarboxylase/agmatinase pathway): 2, 3
- guanosine deoxyribonucleotides de novo biosynthesis I: 2, 1
- adenosine deoxyribonucleotides de novo biosynthesis: 2, 1
- L-cysteine biosynthesis I: 2, 4
- superpathway of fatty acid biosynthesis initiation (E. coli): 2, 5
- succinate to cytochrome bo oxidase electron transfer: 2, 11
- succinate to cytochrome bd oxidase electron transfer: 2, 11
- polyphosphate metabolism: 2, 7
- D-arabitol degradation: 2, 1
- assimilatory sulfate reduction I: 2, 4
- thioredoxin pathway: 2, 2
- salicylate biosynthesis I: 2, 1
- sulfate activation for sulfonation: 2, 4
- shikimate degradation I: 2, 3
- NADH to cytochrome bd oxidase electron transfer I: 2, 10
- pyruvate to cytochrome bd oxidase electron transfer: 2, 11
- xanthine and xanthosine salvage: 2, 1
- 4-aminobutanoate degradation III: 2, 4
- 4-aminobutanoate degradation I: 2, 4
- 4-aminobutanoate degradation II: 2, 4
- ethanol degradation I: 2, 5
- two-component alkanesulfonate monooxygenase: 2, 4
- trehalose biosynthesis I: 2, 2
- 4-aminobenzoate biosynthesis: 2, 4
- proline to cytochrome bo oxidase electron transfer: 2, 9
- D-lactate to cytochrome bo oxidase electron transfer: 2, 9
- 4-aminobenzoate biosynthesis II: 2, 1
- L-threonine degradation IV: 2, 3
- L-threonine biosynthesis: 2, 4
- thiamine salvage I: 2, 2
- (Kdo)2-lipid A biosynthesis (generic): 2, 2
- (Kdo)2-lipid A biosynthesis I: 2, 2
- pyruvate to cytochrome bo oxidase electron transfer: 2, 11
- trans, trans-farnesyl diphosphate biosynthesis: 2, 5
- glycine betaine biosynthesis I (Gram-negative bacteria): 2, 3
- choline degradation I: 2, 3
- N-end rule pathway I (prokaryotic): 2, 1
- NADH to cytochrome bo oxidase electron transfer I: 2, 10
- PWY-8072: 1, 3
- guanine and guanosine salvage III: 1, 1
- UDP-alpha-D-galacturonate biosynthesis I (from UDP-D-glucuronate): 1, 1
- glutathionylspermidine biosynthesis: 1, 1
- PWY-8274: 1, 1
- PRPP biosynthesis: 1, 1
- acetate conversion to acetyl-CoA: 1, 2
- PWY-8328: 1, 2
- queuosine biosynthesis II (queuine salvage): 1, 1
- L-aspartate degradation I: 1, 2
- L-aspartate biosynthesis: 1, 2
- formate oxidation to CO2: 1, 2
- 4-hydroxyphenylpyruvate biosynthesis: 1, 5
- PWY-8148: 1, 1
- acyl carrier protein activation: 1, 1
- cyclopropane fatty acid (CFA) biosynthesis: 1, 2
- glycine biosynthesis I: 1, 1
- S-methyl-5'-thioadenosine degradation IV: 1, 1
- L-alanine biosynthesis III: 1, 1
- L-asparagine biosynthesis I: 1, 2
- L-glutamine degradation I: 1, 0
- ATP biosynthesis: 1, 1
- thiosulfate disproportionation IV (rhodanese): 1, 1
- N-acetylglucosamine degradation II: 1, 2
- arginine dependent acid resistance: 1, 1
- pyrimidine nucleobases salvage I: 1, 1
- 4-hydroxybenzoate biosynthesis II (bacteria): 1, 1
- UDP-alpha-D-xylose biosynthesis: 1, 2
- UDP-alpha-D-galactose biosynthesis: 1, 2
- pyruvate fermentation to lactate: 1, 1
- L-asparagine degradation I: 1, 1
- UDP-alpha-D-glucuronate biosynthesis (from UDP-glucose): 1, 1
- phosphate acquisition: 1, 2
- acyl-CoA hydrolysis: 1, 1
- glycine biosynthesis IV: 1, 1
- geranyl diphosphate biosynthesis: 1, 5
- geranylgeranyl diphosphate biosynthesis: 1, 3